One subsystem of Arnold2014_fum2_Cntl_Loopless (HAHerrmann/FluxSamplingCol0Fum2), a genome-scale metabolic model of Arabidopsis thaliana: 3 reactions and 4 genes.

1. H-Ser dehydrogenase, EC 1.1.1.3
   Aspartate 4-semialdehyde + H+, proton + Nicotinamide adenine dinucleotide phosphate - reduced -> Nicotinamide adenine dinucleotide phosphate + Homoserine  (chloroplast)
   Genes: 4*(AK-HSDH I AK-HSDH II) Closed in the default model.

2. H-Ser kinase, EC 2.7.1.39
   Homoserine + Adenosine triphosphate -> O-Phosphohomoserine + H+, proton + Adenosine diphosphate  (chloroplast)
   Genes: HSK Closed in the default model.

3. H-Ser dehydrogenase, EC 1.1.1.3
   Nicotinamide adenine dinucleotide - reduced + Aspartate 4-semialdehyde + H+, proton -> Homoserine + Nicotinamide adenine dinucleotide  (chloroplast)
   Genes: 4*(AK-HSDH I AK-HSDH II) Closed in the default model.

Subsystem: methionine synthesis, threonine synthesis